# Arf-GAP with coiled-coil, ANK repeat and PH domain-containing protein 1 (gene ACAP1, UniProt Q15027, HMDBP08327, locus 17p13.1); also called Centaurin-beta-1, Cnt-b1 (part 2 of 12)

Organism: Homo sapiens

## Associated metabolites
PA(15:0/20:5(7Z,9Z,11E,13E,17Z)-3OH(5,6,15)); PA(15:0/22:0); PA(15:0/22:1(13Z)); PA(15:0/22:2(13Z,16Z)); PA(15:0/22:4(7Z,10Z,13Z,16Z)); PA(15:0/22:5(4Z,7Z,10Z,13Z,16Z)); PA(15:0/22:5(4Z,7Z,10Z,13Z,19Z)-O(16,17)); PA(15:0/22:5(7Z,10Z,13Z,16Z,19Z)); PA(15:0/22:6(4Z,7Z,10Z,12E,16Z,19Z)-OH(14)); PA(15:0/22:6(4Z,7Z,10Z,13E,15E,19Z)-OH(17)); PA(15:0/22:6(4Z,7Z,10Z,13Z,16Z,19Z)); PA(15:0/22:6(4Z,7Z,11E,13Z,15E,19Z)-2OH(10S,17)); PA(15:0/22:6(4Z,8Z,10Z,13Z,16Z,19Z)-OH(7)); PA(15:0/22:6(5Z,7Z,10Z,13Z,16Z,19Z)-OH(4)); PA(15:0/22:6(5Z,8E,10Z,13Z,15E,19Z)-2OH(7S, 17S)); PA(15:0/24:0); PA(15:0/24:1(15Z)); PA(15:0/5-iso PGF2VI); PA(15:0/6 keto-PGF1alpha); PA(15:0/LTE4); PA(15:0/PGD1); PA(15:0/PGD2); PA(15:0/PGE1); PA(15:0/PGE2); PA(15:0/PGF1alpha); PA(15:0/PGF2alpha); PA(15:0/PGJ2); PA(15:0/TXB2); PA(16:0/14:0); PA(16:0/14:1(9Z)); PA(16:0/15:0); PA(16:0/18:1(12Z)-2OH(9,10)); PA(16:0/18:1(12Z)-O(9S,10R)); PA(16:0/18:1(9Z)-O(12,13)); PA(16:0/18:2(10E,12Z)+=O(9)); PA(16:0/18:2(9Z,11E)+=O(13)); PA(16:0/18:3(10,12,15)-OH(9)); PA(16:0/18:3(6Z,9Z,12Z)); PA(16:0/18:3(9,11,15)-OH(13)); PA(16:0/18:3(9Z,12Z,15Z)); PA(16:0/18:4(6Z,9Z,12Z,15Z)); PA(16:0/20:0); PA(16:0/20:2(11Z,14Z)); PA(16:0/20:3(5Z,11Z,14Z)-O(8,9)); PA(16:0/20:3(5Z,8Z,11Z)); PA(16:0/20:3(5Z,8Z,11Z)-O(14R,15S)); PA(16:0/20:3(5Z,8Z,14Z)-O(11S,12R)); PA(16:0/20:3(6,8,11)-OH(5)); PA(16:0/20:3(8Z,11Z,14Z)); PA(16:0/20:3(8Z,11Z,14Z)-2OH(5,6)); PA(16:0/20:3(8Z,11Z,14Z)-O(5,6)); PA(16:0/20:4(5E,8Z,12Z,14Z)-OH(11R)); PA(16:0/20:4(5Z,7E,11Z,14Z)-OH(9)); PA(16:0/20:4(5Z,8Z,10E,14Z)-OH(12S)); PA(16:0/20:4(5Z,8Z,11Z,13E)+=O(15)); PA(16:0/20:4(5Z,8Z,11Z,13E)-OH(15S)); PA(16:0/20:4(5Z,8Z,11Z,14Z)); PA(16:0/20:4(5Z,8Z,11Z,14Z)-OH(16R)); PA(16:0/20:4(5Z,8Z,11Z,14Z)-OH(17)); PA(16:0/20:4(5Z,8Z,11Z,14Z)-OH(18R)); PA(16:0/20:4(5Z,8Z,11Z,14Z)-OH(19S)); PA(16:0/20:4(5Z,8Z,11Z,14Z)-OH(20)); PA(16:0/20:4(6E,8Z,11Z,13E)-2OH(5S,15S)); PA(16:0/20:4(6E,8Z,11Z,14Z)+=O(5)); PA(16:0/20:4(6E,8Z,11Z,14Z)-OH(5S)); PA(16:0/20:4(6Z,8E,10E,14Z)-2OH(5S,12R)); PA(16:0/20:4(7E,9E,11Z,13E)-3OH(5S,6R,15S)); PA(16:0/20:4(8Z,11Z,14Z,17Z)); PA(16:0/20:4(8Z,11Z,14Z,17Z)-2OH(5S,6R)); PA(16:0/20:5(5Z,8Z,10E,14Z,17Z)-OH(12)); PA(16:0/20:5(5Z,8Z,11Z,14Z,16E)-OH(18)); PA(16:0/20:5(5Z,8Z,11Z,14Z,16E)-OH(18R)); PA(16:0/20:5(5Z,8Z,11Z,14Z,17Z)); PA(16:0/20:5(6E,8Z,11Z,14Z,17Z)-OH(5)); PA(16:0/20:5(7Z,9Z,11E,13E,17Z)-3OH(5,6,15)); PA(16:0/22:0); PA(16:0/22:1(13Z)); PA(16:0/22:2(13Z,16Z)); PA(16:0/22:4(7Z,10Z,13Z,16Z)); PA(16:0/22:5(4Z,7Z,10Z,13Z,16Z)); PA(16:0/22:5(4Z,7Z,10Z,13Z,19Z)-O(16,17)); PA(16:0/22:5(7Z,10Z,13Z,16Z,19Z)); PA(16:0/22:6(4Z,7Z,10Z,12E,16Z,19Z)-OH(14)); PA(16:0/22:6(4Z,7Z,10Z,13E,15E,19Z)-OH(17)); PA(16:0/22:6(4Z,7Z,10Z,13Z,16Z,19Z)); PA(16:0/22:6(4Z,7Z,11E,13Z,15E,19Z)-2OH(10S,17)); PA(16:0/22:6(4Z,8Z,10Z,13Z,16Z,19Z)-OH(7)); PA(16:0/22:6(5Z,7Z,10Z,13Z,16Z,19Z)-OH(4)); PA(16:0/22:6(5Z,8E,10Z,13Z,15E,19Z)-2OH(7S, 17S)); PA(16:0/24:0); PA(16:0/24:1(15Z)); PA(16:0/5-iso PGF2VI); PA(16:0/6 keto-PGF1alpha); PA(16:0/LTE4); PA(16:0/PGD1); PA(16:0/PGD2); PA(16:0/PGE1); PA(16:0/PGE2); PA(16:0/PGF1alpha); PA(16:0/PGF2alpha); PA(16:0/PGJ2); PA(16:0/TXB2); PA(16:1(9Z)/14:0); PA(16:1(9Z)/14:1(9Z)); PA(16:1(9Z)/15:0); PA(16:1(9Z)/16:0); PA(16:1(9Z)/18:1(12Z)-2OH(9,10)); PA(16:1(9Z)/18:1(12Z)-O(9S,10R)); PA(16:1(9Z)/18:1(9Z)-O(12,13)); PA(16:1(9Z)/18:2(10E,12Z)+=O(9)); PA(16:1(9Z)/18:2(9Z,11E)+=O(13)); PA(16:1(9Z)/18:2(9Z,12Z)); PA(16:1(9Z)/18:3(10,12,15)-OH(9)); PA(16:1(9Z)/18:3(6Z,9Z,12Z)); PA(16:1(9Z)/18:3(9,11,15)-OH(13)); PA(16:1(9Z)/18:3(9Z,12Z,15Z)); PA(16:1(9Z)/18:4(6Z,9Z,12Z,15Z)); PA(16:1(9Z)/20:2(11Z,14Z)); PA(16:1(9Z)/20:3(5Z,11Z,14Z)-O(8,9)); PA(16:1(9Z)/20:3(5Z,8Z,11Z)); PA(16:1(9Z)/20:3(5Z,8Z,11Z)-O(14R,15S)); PA(16:1(9Z)/20:3(5Z,8Z,14Z)-O(11S,12R)); PA(16:1(9Z)/20:3(6,8,11)-OH(5)); PA(16:1(9Z)/20:3(8Z,11Z,14Z)); PA(16:1(9Z)/20:3(8Z,11Z,14Z)-2OH(5,6)); PA(16:1(9Z)/20:3(8Z,11Z,14Z)-O(5,6)); PA(16:1(9Z)/20:4(5E,8Z,12Z,14Z)-OH(11R)); PA(16:1(9Z)/20:4(5Z,7E,11Z,14Z)-OH(9)); PA(16:1(9Z)/20:4(5Z,8Z,10E,14Z)-OH(12S)); PA(16:1(9Z)/20:4(5Z,8Z,11Z,13E)+=O(15)); PA(16:1(9Z)/20:4(5Z,8Z,11Z,13E)-OH(15S)); PA(16:1(9Z)/20:4(5Z,8Z,11Z,14Z)); PA(16:1(9Z)/20:4(5Z,8Z,11Z,14Z)-OH(16R)); PA(16:1(9Z)/20:4(5Z,8Z,11Z,14Z)-OH(17)); PA(16:1(9Z)/20:4(5Z,8Z,11Z,14Z)-OH(18R)); PA(16:1(9Z)/20:4(5Z,8Z,11Z,14Z)-OH(19S)); PA(16:1(9Z)/20:4(5Z,8Z,11Z,14Z)-OH(20)); PA(16:1(9Z)/20:4(6E,8Z,11Z,13E)-2OH(5S,15S)); PA(16:1(9Z)/20:4(6E,8Z,11Z,14Z)+=O(5)); PA(16:1(9Z)/20:4(6E,8Z,11Z,14Z)-OH(5S)); PA(16:1(9Z)/20:4(6Z,8E,10E,14Z)-2OH(5S,12R)); PA(16:1(9Z)/20:4(7E,9E,11Z,13E)-3OH(5S,6R,15S)); PA(16:1(9Z)/20:4(8Z,11Z,14Z,17Z)); PA(16:1(9Z)/20:4(8Z,11Z,14Z,17Z)-2OH(5S,6R)); PA(16:1(9Z)/20:5(5Z,8Z,10E,14Z,17Z)-OH(12)); PA(16:1(9Z)/20:5(5Z,8Z,11Z,14Z,16E)-OH(18)); PA(16:1(9Z)/20:5(5Z,8Z,11Z,14Z,16E)-OH(18R)); PA(16:1(9Z)/20:5(5Z,8Z,11Z,14Z,17Z)); PA(16:1(9Z)/20:5(6E,8Z,11Z,14Z,17Z)-OH(5)); PA(16:1(9Z)/20:5(7Z,9Z,11E,13E,17Z)-3OH(5,6,15)); PA(16:1(9Z)/22:0); PA(16:1(9Z)/22:1(13Z)); PA(16:1(9Z)/22:2(13Z,16Z)); PA(16:1(9Z)/22:4(7Z,10Z,13Z,16Z)); PA(16:1(9Z)/22:5(4Z,7Z,10Z,13Z,16Z)); PA(16:1(9Z)/22:5(4Z,7Z,10Z,13Z,19Z)-O(16,17)); PA(16:1(9Z)/22:5(7Z,10Z,13Z,16Z,19Z)); PA(16:1(9Z)/22:6(4Z,7Z,10Z,12E,16Z,19Z)-OH(14)); PA(16:1(9Z)/22:6(4Z,7Z,10Z,13E,15E,19Z)-OH(17)); PA(16:1(9Z)/22:6(4Z,7Z,10Z,13Z,16Z,19Z)); PA(16:1(9Z)/22:6(4Z,7Z,11E,13Z,15E,19Z)-2OH(10S,17)); PA(16:1(9Z)/22:6(4Z,8Z,10Z,13Z,16Z,19Z)-OH(7)); PA(16:1(9Z)/22:6(5Z,7Z,10Z,13Z,16Z,19Z)-OH(4)); PA(16:1(9Z)/22:6(5Z,8E,10Z,13Z,15E,19Z)-2OH(7S, 17S)); PA(16:1(9Z)/24:0); PA(16:1(9Z)/24:1(15Z)); PA(16:1(9Z)/5-iso PGF2VI); PA(16:1(9Z)/6 keto-PGF1alpha); PA(16:1(9Z)/LTE4); PA(16:1(9Z)/PGD1); PA(16:1(9Z)/PGD2); PA(16:1(9Z)/PGE1); PA(16:1(9Z)/PGE2); PA(16:1(9Z)/PGF1alpha); PA(16:1(9Z)/PGF2alpha); PA(16:1(9Z)/PGJ2); PA(16:1(9Z)/TXB2); PA(17:0/18:1(12Z)-2OH(9,10)); PA(17:0/18:1(12Z)-O(9S,10R)); PA(17:0/18:1(9Z)-O(12,13)); PA(17:0/18:2(10E,12Z)+=O(9)); PA(17:0/18:2(9Z,11E)+=O(13)); PA(17:0/18:3(10,12,15)-OH(9)); PA(17:0/18:3(9,11,15)-OH(13)); PA(17:0/20:3(5Z,11Z,14Z)-O(8,9)); PA(17:0/20:3(5Z,8Z,11Z)-O(14R,15S)); PA(17:0/20:3(5Z,8Z,14Z)-O(11S,12R)); PA(17:0/20:3(6,8,11)-OH(5)); PA(17:0/20:3(8Z,11Z,14Z)-2OH(5,6)); PA(17:0/20:3(8Z,11Z,14Z)-O(5,6)); PA(17:0/20:4(5E,8Z,12Z,14Z)-OH(11R)); PA(17:0/20:4(5Z,7E,11Z,14Z)-OH(9)); PA(17:0/20:4(5Z,8Z,10E,14Z)-OH(12S)); PA(17:0/20:4(5Z,8Z,11Z,13E)+=O(15)); PA(17:0/20:4(5Z,8Z,11Z,13E)-OH(15S)); PA(17:0/20:4(5Z,8Z,11Z,14Z)-OH(16R)); PA(17:0/20:4(5Z,8Z,11Z,14Z)-OH(17)); PA(17:0/20:4(5Z,8Z,11Z,14Z)-OH(18R)); PA(17:0/20:4(5Z,8Z,11Z,14Z)-OH(19S)); PA(17:0/20:4(5Z,8Z,11Z,14Z)-OH(20)); PA(17:0/20:4(6E,8Z,11Z,13E)-2OH(5S,15S)); PA(17:0/20:4(6E,8Z,11Z,14Z)+=O(5)); PA(17:0/20:4(6E,8Z,11Z,14Z)-OH(5S)); PA(17:0/20:4(6Z,8E,10E,14Z)-2OH(5S,12R)); PA(17:0/20:4(7E,9E,11Z,13E)-3OH(5S,6R,15S)); PA(17:0/20:4(8Z,11Z,14Z,17Z)-2OH(5S,6R)); PA(17:0/20:5(5Z,8Z,10E,14Z,17Z)-OH(12)); PA(17:0/20:5(5Z,8Z,11Z,14Z,16E)-OH(18)); PA(17:0/20:5(5Z,8Z,11Z,14Z,16E)-OH(18R)); PA(17:0/20:5(6E,8Z,11Z,14Z,17Z)-OH(5)); PA(17:0/20:5(7Z,9Z,11E,13E,17Z)-3OH(5,6,15)); PA(17:0/22:5(4Z,7Z,10Z,13Z,19Z)-O(16,17)); PA(17:0/22:6(4Z,7Z,10Z,12E,16Z,19Z)-OH(14)); PA(17:0/22:6(4Z,7Z,10Z,13E,15E,19Z)-OH(17)); PA(17:0/22:6(4Z,7Z,11E,13Z,15E,19Z)-2OH(10S,17)); PA(17:0/22:6(4Z,8Z,10Z,13Z,16Z,19Z)-OH(7)); PA(17:0/22:6(5Z,7Z,10Z,13Z,16Z,19Z)-OH(4)); PA(17:0/22:6(5Z,8E,10Z,13Z,15E,19Z)-2OH(7S, 17S)); PA(17:0/5-iso PGF2VI); PA(17:0/6 keto-PGF1alpha); PA(17:0/LTE4); PA(17:0/PGD1); PA(17:0/PGD2); PA(17:0/PGE1); PA(17:0/PGE2); PA(17:0/PGF1alpha); PA(17:0/PGF2alpha); PA(17:0/PGJ2); PA(17:0/TXB2); PA(18:0/14:0); PA(18:0/14:1(9Z)); PA(18:0/15:0); PA(18:0/16:0); PA(18:0/16:1(9Z)); PA(18:0/18:1(12Z)-2OH(9,10)); PA(18:0/18:1(12Z)-O(9S,10R)); PA(18:0/18:1(9Z)-O(12,13)); PA(18:0/18:2(10E,12Z)+=O(9)); PA(18:0/18:2(9Z,11E)+=O(13)); PA(18:0/18:3(10,12,15)-OH(9)); PA(18:0/18:3(6Z,9Z,12Z)); PA(18:0/18:3(9,11,15)-OH(13)); PA(18:0/18:3(9Z,12Z,15Z)); PA(18:0/18:4(6Z,9Z,12Z,15Z)); PA(18:0/20:0); PA(18:0/20:1(11Z)); PA(18:0/20:2(11Z,14Z)); PA(18:0/20:3(5Z,11Z,14Z)-O(8,9)); PA(18:0/20:3(5Z,8Z,11Z)); PA(18:0/20:3(5Z,8Z,11Z)-O(14R,15S)); PA(18:0/20:3(5Z,8Z,14Z)-O(11S,12R)); PA(18:0/20:3(6,8,11)-OH(5)); PA(18:0/20:3(8Z,11Z,14Z)); PA(18:0/20:3(8Z,11Z,14Z)-2OH(5,6)); PA(18:0/20:3(8Z,11Z,14Z)-O(5,6)); PA(18:0/20:4(5E,8Z,12Z,14Z)-OH(11R)); PA(18:0/20:4(5Z,7E,11Z,14Z)-OH(9)); PA(18:0/20:4(5Z,8Z,10E,14Z)-OH(12S)); PA(18:0/20:4(5Z,8Z,11Z,13E)+=O(15)); PA(18:0/20:4(5Z,8Z,11Z,13E)-OH(15S)); PA(18:0/20:4(5Z,8Z,11Z,14Z)); PA(18:0/20:4(5Z,8Z,11Z,14Z)-OH(16R)); PA(18:0/20:4(5Z,8Z,11Z,14Z)-OH(17)); PA(18:0/20:4(5Z,8Z,11Z,14Z)-OH(18R)); PA(18:0/20:4(5Z,8Z,11Z,14Z)-OH(19S)); PA(18:0/20:4(5Z,8Z,11Z,14Z)-OH(20)); PA(18:0/20:4(6E,8Z,11Z,13E)-2OH(5S,15S)); PA(18:0/20:4(6E,8Z,11Z,14Z)+=O(5)); PA(18:0/20:4(6E,8Z,11Z,14Z)-OH(5S)); PA(18:0/20:4(6Z,8E,10E,14Z)-2OH(5S,12R)); PA(18:0/20:4(7E,9E,11Z,13E)-3OH(5S,6R,15S)); PA(18:0/20:4(8Z,11Z,14Z,17Z)); PA(18:0/20:4(8Z,11Z,14Z,17Z)-2OH(5S,6R)); PA(18:0/20:5(5Z,8Z,10E,14Z,17Z)-OH(12)); PA(18:0/20:5(5Z,8Z,11Z,14Z,16E)-OH(18)); PA(18:0/20:5(5Z,8Z,11Z,14Z,16E)-OH(18R)); PA(18:0/20:5(5Z,8Z,11Z,14Z,17Z)); PA(18:0/20:5(6E,8Z,11Z,14Z,17Z)-OH(5)); PA(18:0/20:5(7Z,9Z,11E,13E,17Z)-3OH(5,6,15)); PA(18:0/22:0); PA(18:0/22:1(13Z)); PA(18:0/22:2(13Z,16Z)); PA(18:0/22:4(7Z,10Z,13Z,16Z)); PA(18:0/22:5(4Z,7Z,10Z,13Z,16Z)); PA(18:0/22:5(4Z,7Z,10Z,13Z,19Z)-O(16,17)); PA(18:0/22:5(7Z,10Z,13Z,16Z,19Z)); PA(18:0/22:6(4Z,7Z,10Z,12E,16Z,19Z)-OH(14)); PA(18:0/22:6(4Z,7Z,10Z,13E,15E,19Z)-OH(17)); PA(18:0/22:6(4Z,7Z,10Z,13Z,16Z,19Z)); PA(18:0/22:6(4Z,7Z,11E,13Z,15E,19Z)-2OH(10S,17)); PA(18:0/22:6(4Z,8Z,10Z,13Z,16Z,19Z)-OH(7)); PA(18:0/22:6(5Z,7Z,10Z,13Z,16Z,19Z)-OH(4)); PA(18:0/22:6(5Z,8E,10Z,13Z,15E,19Z)-2OH(7S, 17S)); PA(18:0/24:0); PA(18:0/24:1(15Z)); PA(18:0/5-iso PGF2VI); PA(18:0/6 keto-PGF1alpha); PA(18:0/LTE4); PA(18:0/PGD1); PA(18:0/PGD2); PA(18:0/PGE1); PA(18:0/PGE2); PA(18:0/PGF1alpha); PA(18:0/PGF2alpha); PA(18:0/PGJ2); PA(18:0/TXB2); PA(18:1(11Z)/14:0); PA(18:1(11Z)/14:1(9Z)); PA(18:1(11Z)/15:0); PA(18:1(11Z)/16:0); PA(18:1(11Z)/16:1(9Z)); PA(18:1(11Z)/18:0); PA(18:1(11Z)/18:1(12Z)-2OH(9,10)); PA(18:1(11Z)/18:1(12Z)-O(9S,10R)); PA(18:1(11Z)/18:1(9Z)-O(12,13)); PA(18:1(11Z)/18:2(10E,12Z)+=O(9)); PA(18:1(11Z)/18:2(9Z,11E)+=O(13)); PA(18:1(11Z)/18:2(9Z,12Z)); PA(18:1(11Z)/18:3(10,12,15)-OH(9)); PA(18:1(11Z)/18:3(6Z,9Z,12Z)); PA(18:1(11Z)/18:3(9,11,15)-OH(13)); PA(18:1(11Z)/18:3(9Z,12Z,15Z)); PA(18:1(11Z)/18:4(6Z,9Z,12Z,15Z)); PA(18:1(11Z)/20:0); PA(18:1(11Z)/20:1(11Z)); PA(18:1(11Z)/20:2(11Z,14Z)); PA(18:1(11Z)/20:3(5Z,11Z,14Z)-O(8,9)); PA(18:1(11Z)/20:3(5Z,8Z,11Z)); PA(18:1(11Z)/20:3(5Z,8Z,11Z)-O(14R,15S)); PA(18:1(11Z)/20:3(5Z,8Z,14Z)-O(11S,12R)); PA(18:1(11Z)/20:3(6,8,11)-OH(5)); PA(18:1(11Z)/20:3(8Z,11Z,14Z)); PA(18:1(11Z)/20:3(8Z,11Z,14Z)-2OH(5,6)); PA(18:1(11Z)/20:3(8Z,11Z,14Z)-O(5,6)); PA(18:1(11Z)/20:4(5E,8Z,12Z,14Z)-OH(11R)); PA(18:1(11Z)/20:4(5Z,7E,11Z,14Z)-OH(9)); PA(18:1(11Z)/20:4(5Z,8Z,10E,14Z)-OH(12S)); PA(18:1(11Z)/20:4(5Z,8Z,11Z,13E)+=O(15)); PA(18:1(11Z)/20:4(5Z,8Z,11Z,13E)-OH(15S)); PA(18:1(11Z)/20:4(5Z,8Z,11Z,14Z)); PA(18:1(11Z)/20:4(5Z,8Z,11Z,14Z)-OH(16R)); PA(18:1(11Z)/20:4(5Z,8Z,11Z,14Z)-OH(17)); PA(18:1(11Z)/20:4(5Z,8Z,11Z,14Z)-OH(18R)); PA(18:1(11Z)/20:4(5Z,8Z,11Z,14Z)-OH(19S)); PA(18:1(11Z)/20:4(5Z,8Z,11Z,14Z)-OH(20)); PA(18:1(11Z)/20:4(6E,8Z,11Z,13E)-2OH(5S,15S)); PA(18:1(11Z)/20:4(6E,8Z,11Z,14Z)+=O(5)); PA(18:1(11Z)/20:4(6E,8Z,11Z,14Z)-OH(5S)); PA(18:1(11Z)/20:4(6Z,8E,10E,14Z)-2OH(5S,12R)); PA(18:1(11Z)/20:4(7E,9E,11Z,13E)-3OH(5S,6R,15S)); PA(18:1(11Z)/20:4(8Z,11Z,14Z,17Z)); PA(18:1(11Z)/20:4(8Z,11Z,14Z,17Z)-2OH(5S,6R)); PA(18:1(11Z)/20:5(5Z,8Z,10E,14Z,17Z)-OH(12)); PA(18:1(11Z)/20:5(5Z,8Z,11Z,14Z,16E)-OH(18)); PA(18:1(11Z)/20:5(5Z,8Z,11Z,14Z,16E)-OH(18R)); PA(18:1(11Z)/20:5(5Z,8Z,11Z,14Z,17Z)); PA(18:1(11Z)/20:5(6E,8Z,11Z,14Z,17Z)-OH(5)); PA(18:1(11Z)/20:5(7Z,9Z,11E,13E,17Z)-3OH(5,6,15)); PA(18:1(11Z)/22:0); PA(18:1(11Z)/22:1(13Z)); PA(18:1(11Z)/22:2(13Z,16Z)); PA(18:1(11Z)/22:4(7Z,10Z,13Z,16Z)); PA(18:1(11Z)/22:5(4Z,7Z,10Z,13Z,16Z)); PA(18:1(11Z)/22:5(4Z,7Z,10Z,13Z,19Z)-O(16,17)); PA(18:1(11Z)/22:5(7Z,10Z,13Z,16Z,19Z)); PA(18:1(11Z)/22:6(4Z,7Z,10Z,12E,16Z,19Z)-OH(14)); PA(18:1(11Z)/22:6(4Z,7Z,10Z,13E,15E,19Z)-OH(17)); PA(18:1(11Z)/22:6(4Z,7Z,10Z,13Z,16Z,19Z)); PA(18:1(11Z)/22:6(4Z,7Z,11E,13Z,15E,19Z)-2OH(10S,17)); PA(18:1(11Z)/22:6(4Z,8Z,10Z,13Z,16Z,19Z)-OH(7)); PA(18:1(11Z)/22:6(5Z,7Z,10Z,13Z,16Z,19Z)-OH(4)); PA(18:1(11Z)/22:6(5Z,8E,10Z,13Z,15E,19Z)-2OH(7S, 17S)); PA(18:1(11Z)/24:0); PA(18:1(11Z)/24:1(15Z)); PA(18:1(11Z)/5-iso PGF2VI); PA(18:1(11Z)/6 keto-PGF1alpha); PA(18:1(11Z)/LTE4); PA(18:1(11Z)/PGD1); PA(18:1(11Z)/PGD2); PA(18:1(11Z)/PGE1); PA(18:1(11Z)/PGE2); PA(18:1(11Z)/PGF1alpha); PA(18:1(11Z)/PGF2alpha); PA(18:1(11Z)/PGJ2); PA(18:1(11Z)/TXB2); PA(18:1(12Z)-2OH(9,10)/10:0); PA(18:1(12Z)-2OH(9,10)/12:0); PA(18:1(12Z)-2OH(9,10)/13:0); PA(18:1(12Z)-2OH(9,10)/14:0); PA(18:1(12Z)-2OH(9,10)/14:1(9Z)); PA(18:1(12Z)-2OH(9,10)/15:0); PA(18:1(12Z)-2OH(9,10)/16:0); PA(18:1(12Z)-2OH(9,10)/16:1(9Z)); PA(18:1(12Z)-2OH(9,10)/17:0); PA(18:1(12Z)-2OH(9,10)/18:0); PA(18:1(12Z)-2OH(9,10)/18:1(11Z)); PA(18:1(12Z)-2OH(9,10)/18:1(9Z)); PA(18:1(12Z)-2OH(9,10)/18:2(9Z,11Z)); PA(18:1(12Z)-2OH(9,10)/18:2(9Z,12Z)); PA(18:1(12Z)-2OH(9,10)/18:3(6Z,9Z,12Z)); PA(18:1(12Z)-2OH(9,10)/18:3(9Z,12Z,15Z)); PA(18:1(12Z)-2OH(9,10)/18:4(6Z,9Z,12Z,15Z)); PA(18:1(12Z)-2OH(9,10)/19:0); PA(18:1(12Z)-2OH(9,10)/19:2(10Z,13Z)); PA(18:1(12Z)-2OH(9,10)/20:0); PA(18:1(12Z)-2OH(9,10)/20:1(11Z)); PA(18:1(12Z)-2OH(9,10)/20:2(11Z,14Z)); PA(18:1(12Z)-2OH(9,10)/20:3(5Z,8Z,11Z)); PA(18:1(12Z)-2OH(9,10)/20:3(8Z,11Z,14Z)); PA(18:1(12Z)-2OH(9,10)/20:4(5Z,8Z,11Z,14Z)); PA(18:1(12Z)-2OH(9,10)/20:4(8Z,11Z,14Z,17Z)); PA(18:1(12Z)-2OH(9,10)/20:5(5Z,8Z,11Z,14Z,17Z)); PA(18:1(12Z)-2OH(9,10)/21:0); PA(18:1(12Z)-2OH(9,10)/22:0); PA(18:1(12Z)-2OH(9,10)/22:1(13Z)); PA(18:1(12Z)-2OH(9,10)/22:2(13Z,16Z)); PA(18:1(12Z)-2OH(9,10)/22:4(7Z,10Z,13Z,16Z)); PA(18:1(12Z)-2OH(9,10)/22:5(4Z,7Z,10Z,13Z,16Z)); PA(18:1(12Z)-2OH(9,10)/22:5(7Z,10Z,13Z,16Z,19Z)); PA(18:1(12Z)-2OH(9,10)/22:6(4Z,7Z,10Z,13Z,16Z,19Z)); PA(18:1(12Z)-2OH(9,10)/24:0); PA(18:1(12Z)-2OH(9,10)/24:1(15Z)); PA(18:1(12Z)-2OH(9,10)/2:0); PA(18:1(12Z)-2OH(9,10)/8:0); PA(18:1(12Z)-2OH(9,10)/a-13:0); PA(18:1(12Z)-2OH(9,10)/a-15:0); PA(18:1(12Z)-2OH(9,10)/a-17:0); PA(18:1(12Z)-2OH(9,10)/a-21:0); PA(18:1(12Z)-2OH(9,10)/a-25:0); PA(18:1(12Z)-2OH(9,10)/i-12:0); PA(18:1(12Z)-2OH(9,10)/i-13:0); PA(18:1(12Z)-2OH(9,10)/i-14:0); PA(18:1(12Z)-2OH(9,10)/i-15:0); PA(18:1(12Z)-2OH(9,10)/i-16:0); PA(18:1(12Z)-2OH(9,10)/i-17:0); PA(18:1(12Z)-2OH(9,10)/i-18:0); PA(18:1(12Z)-2OH(9,10)/i-19:0); PA(18:1(12Z)-2OH(9,10)/i-20:0); PA(18:1(12Z)-2OH(9,10)/i-21:0); PA(18:1(12Z)-2OH(9,10)/i-22:0); PA(18:1(12Z)-2OH(9,10)/i-24:0); PA(18:1(12Z)-2OH(9,10)/P-16:0); PA(18:1(12Z)-O(9S,10R)/10:0); PA(18:1(12Z)-O(9S,10R)/12:0); PA(18:1(12Z)-O(9S,10R)/13:0); PA(18:1(12Z)-O(9S,10R)/14:0); PA(18:1(12Z)-O(9S,10R)/14:1(9Z)); PA(18:1(12Z)-O(9S,10R)/15:0); PA(18:1(12Z)-O(9S,10R)/16:0); PA(18:1(12Z)-O(9S,10R)/16:1(9Z)); PA(18:1(12Z)-O(9S,10R)/17:0); PA(18:1(12Z)-O(9S,10R)/18:0); PA(18:1(12Z)-O(9S,10R)/18:1(11Z)); PA(18:1(12Z)-O(9S,10R)/18:1(9Z)); PA(18:1(12Z)-O(9S,10R)/18:2(9Z,11Z)); PA(18:1(12Z)-O(9S,10R)/18:2(9Z,12Z)); PA(18:1(12Z)-O(9S,10R)/18:3(6Z,9Z,12Z)); PA(18:1(12Z)-O(9S,10R)/18:3(9Z,12Z,15Z)); PA(18:1(12Z)-O(9S,10R)/18:4(6Z,9Z,12Z,15Z)); PA(18:1(12Z)-O(9S,10R)/19:0); PA(18:1(12Z)-O(9S,10R)/19:2(10Z,13Z)); PA(18:1(12Z)-O(9S,10R)/20:0); PA(18:1(12Z)-O(9S,10R)/20:1(11Z)); PA(18:1(12Z)-O(9S,10R)/20:2(11Z,14Z)); PA(18:1(12Z)-O(9S,10R)/20:3(5Z,8Z,11Z)); PA(18:1(12Z)-O(9S,10R)/20:3(8Z,11Z,14Z)); PA(18:1(12Z)-O(9S,10R)/20:4(5Z,8Z,11Z,14Z)); PA(18:1(12Z)-O(9S,10R)/20:4(8Z,11Z,14Z,17Z)); PA(18:1(12Z)-O(9S,10R)/20:5(5Z,8Z,11Z,14Z,17Z)); PA(18:1(12Z)-O(9S,10R)/21:0); PA(18:1(12Z)-O(9S,10R)/22:0); PA(18:1(12Z)-O(9S,10R)/22:1(13Z)); PA(18:1(12Z)-O(9S,10R)/22:2(13Z,16Z)); PA(18:1(12Z)-O(9S,10R)/22:4(7Z,10Z,13Z,16Z)); PA(18:1(12Z)-O(9S,10R)/22:5(4Z,7Z,10Z,13Z,16Z)); PA(18:1(12Z)-O(9S,10R)/22:5(7Z,10Z,13Z,16Z,19Z)); PA(18:1(12Z)-O(9S,10R)/22:6(4Z,7Z,10Z,13Z,16Z,19Z)); PA(18:1(12Z)-O(9S,10R)/24:0); PA(18:1(12Z)-O(9S,10R)/24:1(15Z)); PA(18:1(12Z)-O(9S,10R)/2:0); PA(18:1(12Z)-O(9S,10R)/8:0); PA(18:1(12Z)-O(9S,10R)/a-13:0); PA(18:1(12Z)-O(9S,10R)/a-15:0); PA(18:1(12Z)-O(9S,10R)/a-17:0); PA(18:1(12Z)-O(9S,10R)/a-21:0); PA(18:1(12Z)-O(9S,10R)/a-25:0); PA(18:1(12Z)-O(9S,10R)/i-12:0); PA(18:1(12Z)-O(9S,10R)/i-13:0); PA(18:1(12Z)-O(9S,10R)/i-14:0); PA(18:1(12Z)-O(9S,10R)/i-15:0); PA(18:1(12Z)-O(9S,10R)/i-16:0); PA(18:1(12Z)-O(9S,10R)/i-17:0); PA(18:1(12Z)-O(9S,10R)/i-18:0); PA(18:1(12Z)-O(9S,10R)/i-19:0); PA(18:1(12Z)-O(9S,10R)/i-20:0); PA(18:1(12Z)-O(9S,10R)/i-21:0); PA(18:1(12Z)-O(9S,10R)/i-22:0); PA(18:1(12Z)-O(9S,10R)/i-24:0); PA(18:1(12Z)-O(9S,10R)/P-16:0); PA(18:1(9Z)-O(12,13)/10:0); PA(18:1(9Z)-O(12,13)/12:0); PA(18:1(9Z)-O(12,13)/13:0); PA(18:1(9Z)-O(12,13)/14:0); PA(18:1(9Z)-O(12,13)/14:1(9Z)); PA(18:1(9Z)-O(12,13)/15:0); PA(18:1(9Z)-O(12,13)/16:0); PA(18:1(9Z)-O(12,13)/16:1(9Z)); PA(18:1(9Z)-O(12,13)/17:0); PA(18:1(9Z)-O(12,13)/18:0); PA(18:1(9Z)-O(12,13)/18:1(11Z)); PA(18:1(9Z)-O(12,13)/18:1(9Z)); PA(18:1(9Z)-O(12,13)/18:2(9Z,11Z)); PA(18:1(9Z)-O(12,13)/18:2(9Z,12Z)); PA(18:1(9Z)-O(12,13)/18:3(6Z,9Z,12Z)); PA(18:1(9Z)-O(12,13)/18:3(9Z,12Z,15Z)); PA(18:1(9Z)-O(12,13)/18:4(6Z,9Z,12Z,15Z)); PA(18:1(9Z)-O(12,13)/19:0); PA(18:1(9Z)-O(12,13)/19:2(10Z,13Z)); PA(18:1(9Z)-O(12,13)/20:0); PA(18:1(9Z)-O(12,13)/20:1(11Z)); PA(18:1(9Z)-O(12,13)/20:2(11Z,14Z)); PA(18:1(9Z)-O(12,13)/20:3(5Z,8Z,11Z)); PA(18:1(9Z)-O(12,13)/20:3(8Z,11Z,14Z)); PA(18:1(9Z)-O(12,13)/20:4(5Z,8Z,11Z,14Z)); PA(18:1(9Z)-O(12,13)/20:4(8Z,11Z,14Z,17Z)); PA(18:1(9Z)-O(12,13)/20:5(5Z,8Z,11Z,14Z,17Z)); PA(18:1(9Z)-O(12,13)/21:0); PA(18:1(9Z)-O(12,13)/22:0); PA(18:1(9Z)-O(12,13)/22:1(13Z)); PA(18:1(9Z)-O(12,13)/22:2(13Z,16Z)); PA(18:1(9Z)-O(12,13)/22:4(7Z,10Z,13Z,16Z)); PA(18:1(9Z)-O(12,13)/22:5(4Z,7Z,10Z,13Z,16Z)); PA(18:1(9Z)-O(12,13)/22:5(7Z,10Z,13Z,16Z,19Z)); PA(18:1(9Z)-O(12,13)/22:6(4Z,7Z,10Z,13Z,16Z,19Z)); PA(18:1(9Z)-O(12,13)/24:0); PA(18:1(9Z)-O(12,13)/24:1(15Z)); PA(18:1(9Z)-O(12,13)/2:0); PA(18:1(9Z)-O(12,13)/8:0); PA(18:1(9Z)-O(12,13)/a-13:0); PA(18:1(9Z)-O(12,13)/a-15:0); PA(18:1(9Z)-O(12,13)/a-17:0); PA(18:1(9Z)-O(12,13)/a-21:0); PA(18:1(9Z)-O(12,13)/a-25:0); PA(18:1(9Z)-O(12,13)/i-12:0); PA(18:1(9Z)-O(12,13)/i-13:0); PA(18:1(9Z)-O(12,13)/i-14:0); PA(18:1(9Z)-O(12,13)/i-15:0); PA(18:1(9Z)-O(12,13)/i-16:0); PA(18:1(9Z)-O(12,13)/i-17:0); PA(18:1(9Z)-O(12,13)/i-18:0); PA(18:1(9Z)-O(12,13)/i-19:0); PA(18:1(9Z)-O(12,13)/i-20:0); PA(18:1(9Z)-O(12,13)/i-21:0); PA(18:1(9Z)-O(12,13)/i-22:0); PA(18:1(9Z)-O(12,13)/i-24:0); PA(18:1(9Z)-O(12,13)/P-16:0); PA(18:1(9Z)/14:0); PA(18:1(9Z)/14:1(9Z)); PA(18:1(9Z)/15:0); PA(18:1(9Z)/16:0); PA(18:1(9Z)/16:1(9Z)); PA(18:1(9Z)/18:0); PA(18:1(9Z)/18:1(12Z)-2OH(9,10)); PA(18:1(9Z)/18:1(12Z)-O(9S,10R)); PA(18:1(9Z)/18:1(9Z)-O(12,13)); PA(18:1(9Z)/18:2(10E,12Z)+=O(9)); PA(18:1(9Z)/18:2(9Z,11E)+=O(13)); PA(18:1(9Z)/18:2(9Z,12Z)); PA(18:1(9Z)/18:3(10,12,15)-OH(9)); PA(18:1(9Z)/18:3(6Z,9Z,12Z)); PA(18:1(9Z)/18:3(9,11,15)-OH(13)); PA(18:1(9Z)/18:3(9Z,12Z,15Z)); PA(18:1(9Z)/18:4(6Z,9Z,12Z,15Z)); PA(18:1(9Z)/20:0); PA(18:1(9Z)/20:1(11Z)); PA(18:1(9Z)/20:2(11Z,14Z)); PA(18:1(9Z)/20:3(5Z,11Z,14Z)-O(8,9)); PA(18:1(9Z)/20:3(5Z,8Z,11Z)); PA(18:1(9Z)/20:3(5Z,8Z,11Z)-O(14R,15S)); PA(18:1(9Z)/20:3(5Z,8Z,14Z)-O(11S,12R)); PA(18:1(9Z)/20:3(6,8,11)-OH(5)); PA(18:1(9Z)/20:3(8Z,11Z,14Z)); PA(18:1(9Z)/20:3(8Z,11Z,14Z)-2OH(5,6)); PA(18:1(9Z)/20:3(8Z,11Z,14Z)-O(5,6)); PA(18:1(9Z)/20:4(5E,8Z,12Z,14Z)-OH(11R)); PA(18:1(9Z)/20:4(5Z,7E,11Z,14Z)-OH(9)); PA(18:1(9Z)/20:4(5Z,8Z,10E,14Z)-OH(12S)); PA(18:1(9Z)/20:4(5Z,8Z,11Z,13E)+=O(15)); PA(18:1(9Z)/20:4(5Z,8Z,11Z,13E)-OH(15S)); PA(18:1(9Z)/20:4(5Z,8Z,11Z,14Z)); PA(18:1(9Z)/20:4(5Z,8Z,11Z,14Z)-OH(16R)); PA(18:1(9Z)/20:4(5Z,8Z,11Z,14Z)-OH(17)); PA(18:1(9Z)/20:4(5Z,8Z,11Z,14Z)-OH(18R)); PA(18:1(9Z)/20:4(5Z,8Z,11Z,14Z)-OH(19S)); PA(18:1(9Z)/20:4(5Z,8Z,11Z,14Z)-OH(20)); PA(18:1(9Z)/20:4(6E,8Z,11Z,13E)-2OH(5S,15S)); PA(18:1(9Z)/20:4(6E,8Z,11Z,14Z)+=O(5)); PA(18:1(9Z)/20:4(6E,8Z,11Z,14Z)-OH(5S)); PA(18:1(9Z)/20:4(6Z,8E,10E,14Z)-2OH(5S,12R)); PA(18:1(9Z)/20:4(7E,9E,11Z,13E)-3OH(5S,6R,15S)); PA(18:1(9Z)/20:4(8Z,11Z,14Z,17Z)); PA(18:1(9Z)/20:4(8Z,11Z,14Z,17Z)-2OH(5S,6R)); PA(18:1(9Z)/20:5(5Z,8Z,10E,14Z,17Z)-OH(12)); PA(18:1(9Z)/20:5(5Z,8Z,11Z,14Z,16E)-OH(18)); PA(18:1(9Z)/20:5(5Z,8Z,11Z,14Z,16E)-OH(18R)); PA(18:1(9Z)/20:5(5Z,8Z,11Z,14Z,17Z)); PA(18:1(9Z)/20:5(6E,8Z,11Z,14Z,17Z)-OH(5)); PA(18:1(9Z)/20:5(7Z,9Z,11E,13E,17Z)-3OH(5,6,15)); PA(18:1(9Z)/22:0); PA(18:1(9Z)/22:1(13Z)); PA(18:1(9Z)/22:2(13Z,16Z)); PA(18:1(9Z)/22:4(7Z,10Z,13Z,16Z)); PA(18:1(9Z)/22:5(4Z,7Z,10Z,13Z,16Z)); PA(18:1(9Z)/22:5(4Z,7Z,10Z,13Z,19Z)-O(16,17)); PA(18:1(9Z)/22:5(7Z,10Z,13Z,16Z,19Z)); PA(18:1(9Z)/22:6(4Z,7Z,10Z,12E,16Z,19Z)-OH(14)); PA(18:1(9Z)/22:6(4Z,7Z,10Z,13E,15E,19Z)-OH(17)); PA(18:1(9Z)/22:6(4Z,7Z,10Z,13Z,16Z,19Z)); PA(18:1(9Z)/22:6(4Z,7Z,11E,13Z,15E,19Z)-2OH(10S,17)); PA(18:1(9Z)/22:6(4Z,8Z,10Z,13Z,16Z,19Z)-OH(7)); PA(18:1(9Z)/22:6(5Z,7Z,10Z,13Z,16Z,19Z)-OH(4)); PA(18:1(9Z)/22:6(5Z,8E,10Z,13Z,15E,19Z)-2OH(7S, 17S)); PA(18:1(9Z)/24:0); PA(18:1(9Z)/24:1(15Z)); PA(18:1(9Z)/5-iso PGF2VI); PA(18:1(9Z)/6 keto-PGF1alpha); PA(18:1(9Z)/LTE4); PA(18:1(9Z)/PGD1); PA(18:1(9Z)/PGD2); PA(18:1(9Z)/PGE1); PA(18:1(9Z)/PGE2); PA(18:1(9Z)/PGF1alpha); PA(18:1(9Z)/PGF2alpha); PA(18:1(9Z)/PGJ2); PA(18:1(9Z)/TXB2); PA(18:2(10E,12Z)+=O(9)/10:0); PA(18:2(10E,12Z)+=O(9)/12:0); PA(18:2(10E,12Z)+=O(9)/13:0); PA(18:2(10E,12Z)+=O(9)/14:0); PA(18:2(10E,12Z)+=O(9)/14:1(9Z)); PA(18:2(10E,12Z)+=O(9)/15:0); PA(18:2(10E,12Z)+=O(9)/16:0); PA(18:2(10E,12Z)+=O(9)/16:1(9Z)); PA(18:2(10E,12Z)+=O(9)/17:0); PA(18:2(10E,12Z)+=O(9)/18:0); PA(18:2(10E,12Z)+=O(9)/18:1(11Z)); PA(18:2(10E,12Z)+=O(9)/18:1(9Z)); PA(18:2(10E,12Z)+=O(9)/18:2(9Z,11Z)); PA(18:2(10E,12Z)+=O(9)/18:2(9Z,12Z)); PA(18:2(10E,12Z)+=O(9)/18:3(6Z,9Z,12Z)); PA(18:2(10E,12Z)+=O(9)/18:3(9Z,12Z,15Z)); PA(18:2(10E,12Z)+=O(9)/18:4(6Z,9Z,12Z,15Z)); PA(18:2(10E,12Z)+=O(9)/19:0); PA(18:2(10E,12Z)+=O(9)/19:2(10Z,13Z)); PA(18:2(10E,12Z)+=O(9)/20:0); PA(18:2(10E,12Z)+=O(9)/20:1(11Z)); PA(18:2(10E,12Z)+=O(9)/20:2(11Z,14Z)); PA(18:2(10E,12Z)+=O(9)/20:3(5Z,8Z,11Z)); PA(18:2(10E,12Z)+=O(9)/20:3(8Z,11Z,14Z)); PA(18:2(10E,12Z)+=O(9)/20:4(5Z,8Z,11Z,14Z)); PA(18:2(10E,12Z)+=O(9)/20:4(8Z,11Z,14Z,17Z)); PA(18:2(10E,12Z)+=O(9)/20:5(5Z,8Z,11Z,14Z,17Z)); PA(18:2(10E,12Z)+=O(9)/21:0); PA(18:2(10E,12Z)+=O(9)/22:0); PA(18:2(10E,12Z)+=O(9)/22:1(13Z)); PA(18:2(10E,12Z)+=O(9)/22:2(13Z,16Z)); PA(18:2(10E,12Z)+=O(9)/22:4(7Z,10Z,13Z,16Z)); PA(18:2(10E,12Z)+=O(9)/22:5(4Z,7Z,10Z,13Z,16Z)); PA(18:2(10E,12Z)+=O(9)/22:5(7Z,10Z,13Z,16Z,19Z)); PA(18:2(10E,12Z)+=O(9)/22:6(4Z,7Z,10Z,13Z,16Z,19Z)); PA(18:2(10E,12Z)+=O(9)/24:0); PA(18:2(10E,12Z)+=O(9)/24:1(15Z)); PA(18:2(10E,12Z)+=O(9)/2:0); PA(18:2(10E,12Z)+=O(9)/8:0); PA(18:2(10E,12Z)+=O(9)/a-13:0); PA(18:2(10E,12Z)+=O(9)/a-15:0); PA(18:2(10E,12Z)+=O(9)/a-17:0); PA(18:2(10E,12Z)+=O(9)/a-21:0); PA(18:2(10E,12Z)+=O(9)/a-25:0); PA(18:2(10E,12Z)+=O(9)/i-12:0)